One subsystem of Bacteroides (TobyL98/RP2_gutFBA), a genome-scale metabolic model of Phocaeicola vulgatus ATCC 8482: 12 reactions and 12 genes.

1. adenylsuccinate lyase, EC 4.3.2.2
   N6-(1,2-Dicarboxyethyl)-AMP <=> AMP + Fumarate  (cytosol)
   Genes: 435590.12.peg.1745

2. adenylosuccinate lyase, EC 4.3.2.2
   (S)-2-[5-Amino-1-(5-phospho-D-ribosyl)imidazole-4-carboxamido]succinate <=> Fumarate + 5-Amino-1-(5-Phospho-D-ribosyl)imidazole-4-carboxamide  (cytosol)
   Genes: 435590.12.peg.1745

3. phosphoribosylaminoimidazolecarboxamide formyltransferase, EC 2.1.2.3
   5-Amino-1-(5-Phospho-D-ribosyl)imidazole-4-carboxamide + 10-Formyltetrahydrofolate <=> 5-Formamido-1-(5-phospho-D-ribosyl)imidazole-4-carboxamide + 5,6,7,8-Tetrahydrofolate  (cytosol)
   Genes: 435590.9.peg.1760 or 435590.12.peg.1949

4. IMP cyclohydrolase, EC 2.1.2.3, 3.5.4.10
   H2O + IMP <=> 5-Formamido-1-(5-phospho-D-ribosyl)imidazole-4-carboxamide  (cytosol)
   Genes: 435590.12.peg.1949

5. glutamine phosphoribosyldiphosphate amidotransferase, EC 2.4.2.14
   H2O + L-glutamine + 5-Phospho-alpha-D-ribose 1-diphosphate => L-glutamate(1-) + Diphosphate + 5-Phospho-beta-D-ribosylamine  (cytosol)
   Genes: 435590.12.peg.4091 or 435590.12.peg.4267

6. phosphoribosylglycinamide synthetase
   ATP + Glycine + 5-Phospho-beta-D-ribosylamine => H+ + phosphate + ADP + N1-(5-Phospho-D-ribosyl)glycinamide  (cytosol)
   Genes: 435590.12.peg.1167

7. phosphoribosylglycinamide formyltransferase, irreversible
   10-Formyltetrahydrofolate + N1-(5-Phospho-D-ribosyl)glycinamide => H+ + 5,6,7,8-Tetrahydrofolate + N2-Formyl-N1-(5-phospho-D-ribosyl)glycinamide  (cytosol)
   Genes: 435590.12.peg.1116 or 435590.12.peg.2949

8. phosphoribosylformylglycinamidine synthase, EC 6.3.5.3
   H2O + ATP + L-glutamine + N2-Formyl-N1-(5-phospho-D-ribosyl)glycinamide => H+ + L-glutamate(1-) + phosphate + ADP + 2-(Formamido)-N1-(5-phospho-D-ribosyl)acetamidine  (cytosol)
   Genes: 435590.12.peg.82

9. phosphoribosylaminoimidazole synthase, EC 6.3.3.1
   ATP + 2-(Formamido)-N1-(5-phospho-D-ribosyl)acetamidine => 2 H+ + phosphate + 5-amino-1-(5-phospho-D-ribosyl)imidazole + ADP  (cytosol)
   Genes: 435590.12.peg.97

10. Phosphoribosylaminoimidazole carboxylase
   5-amino-1-(5-phospho-D-ribosyl)imidazole + ATP + Bicarbonate => H+ + phosphate + 5-amino-1-(5-phospho-D-ribosyl)imidazole-4-carboxylate + ADP  (cytosol)
   Genes: 435590.12.peg.1519

11. phosphoribosylaminoimidazolesuccinocarboxamide synthase, EC 6.3.2.6
   5-amino-1-(5-phospho-D-ribosyl)imidazole-4-carboxylate + ATP + L-aspartate(1-) => H+ + phosphate + ADP + (S)-2-[5-Amino-1-(5-phospho-D-ribosyl)imidazole-4-carboxamido]succinate  (cytosol)
   Genes: 435590.12.peg.2708

12. GAR transformylase-T, EC 2.1.2, 2.1.2.-
   ATP + Formate + N1-(5-Phospho-D-ribosyl)glycinamide => H+ + phosphate + ADP + N2-Formyl-N1-(5-phospho-D-ribosyl)glycinamide  (cytosol)
   Genes: 435590.12.peg.2949

Subsystem: Purine synthesis